Arginine and proline metabolism in Shigella flexneri 2a strain BS1025
Subsystem of AGORA2 Shigella flexneri 2a strain BS1025, a genome-scale metabolic model of Shigella flexneri 2a strain BS1025, version 2.01. It holds 29 reactions and 24 genes.

- 5-Deoxyadenosine + H2O => 5-deoxyribose + Adenine in the cytosol. 5-deoxyadenosine nuclosidase, no gene assigned.
- N-acetyl-L-glutamate(2-) + ATP => N-acetyl-L-gamma-glutamyl phosphate(3-) + ADP in the cytosol. acetylglutamate kinase (EC 2.7.2.8), encoded by ABY54_RS04440.
- trans-Aconitate + S-Adenosyl-L-methionine => E-3-carboxy-2-pentenedioate 6-methyl ester + S-Adenosyl-L-homocysteine in the cytosol. Trans-aconitate methyltransferase (EC 2.1.1.144), encoded by ABY54_RS23445.
- N(2)-acetyl-L-ornithine + 2-Oxoglutarate <=> 2-acetamido-5-oxopentanoate + L-glutamate in the cytosol. acetylornithine transaminase (EC 2.6.1.11), encoded by ABY54_RS02170.
- ATP + L-glutamate => ADP + L-Glutamate 5-phosphate in the cytosol. glutamate 5-kinase (EC 2.7.2.11), encoded by ABY54_RS24775.
- L-Glutamate 5-phosphate + H+ + NADPH <=> L-Glutamate 5-semialdehyde + NADP+ + phosphate in the cytosol. Glutamate-5-semialdehyde dehydrogenase, reversible (EC 1.2.1.41), encoded by ABY54_RS23685.
- S-Adenosyl-L-methionine + H+ => S-Adenosylmethioninamine + CO2 in the cytosol. Adenosylmethionine Decarboxylase (EC 4.1.1.50), encoded by ABY54_RS00475.
- Allophanate + H2O + 3 H+ => 2 CO2 + 2 Ammonium in the cytosol. allophanate hydrolase (EC 3.5.1.54), encoded by unknown gene and ABY54_RS11025.
- 4-Guanidinobutanamide + H2O => 4-Guanidinobutanoate + Ammonium in the cytosol. amidase (EC 3.5.1.4), encoded by ABY54_RS20130.
- H2O + 2-Phenylacetamide => Ammonium + phenylacetate in the cytosol. amidase (EC 3.5.1.4), encoded by ABY54_RS20130.
- Acetamide + H2O => Acetate + Ammonium in the cytosol. amidase (EC 3.5.1.4), encoded by ABY54_RS20130.
- Acrylamide + H2O => acrylate + Ammonium in the cytosol. amidase (EC 3.5.1.4), encoded by ABY54_RS20130.
- L-arginine + H+ => agmatinium(2+) + CO2 in the cytosol. arginine decarboxylase (EC 4.1.1.19), encoded by ABY54_RS16500 or ABY54_RS22790.
- agmatinium(2+) + H2O => Putrescine + Urea in the cytosol. agmatinase (EC 3.5.3.11), encoded by ABY54_RS20375.
- 2-Oxoglutarate + Putrescine => 4-Aminobutanal + L-glutamate in the cytosol. Putrescine Transaminase (EC 2.6.1.29), encoded by ABY54_RS07400.
- L-arginine + Succinyl-CoA => CoA + H+ + N2-Succinyl-L-arginine in the cytosol. Arginine succinyltransferase (EC 2.3.1.109), encoded by ABY54_RS19890.
- ATP + CO2 + Ammonium => ADP + Carbamoyl phosphate + 2 H+ in the cytosol. Carbamate kinase, encoded by ABY54_RS18725.
- 2-Oxoglutarate + erythro-4-hydroxy-L-glutamate(1-) => 4-hydroxy-2-oxoglutarate(2-) + L-glutamate in the cytosol. L-Erythro-4-Hydroxyglutamate:2-Oxoglutarate Aminotransferase (EC 2.6.1.1), encoded by ABY54_RS03470.
- 4-hydroxy-2-oxoglutarate(2-) <=> glyoxylate + Pyruvate in the cytosol. 2-dehydro-3-deoxy-phosphogluconate aldolase (EC 4.1.2.14), encoded by ABY54_RS07605 and ABY54_RS07605.
- gamma-glutamyl-gamma-butyraldehyde + H2O + NADP+ <=> gamma-glutamyl-gamma aminobutyric acid + 2 H+ + NADPH in the cytosol. gamma-glutamyl-gamma aminobutyric acid dehydrogenase (EC 1.2.1.-), encoded by ABY54_RS07735.
- gamma-glutamyl-gamma-butyraldehyde + H2O + NAD+ <=> gamma-glutamyl-gamma aminobutyric acid + 2 H+ + NADH in the cytosol. Gamma-glutamyl-gamma aminobutyric acid dehydrogenase, NAD (EC 1.2.1.-), encoded by ABY54_RS07735.
- 5-Methylthioadenosine + H2O => 5-Methylthio-D-ribose + Adenine in the cytosol. methylthioadenosine nucleosidase (EC 3.2.2.16), encoded by ABY54_RS12285 and ABY54_RS12285.
- NADP+ + L-proline <=> 1-Pyrroline-5-carboxylate + 2 H+ + NADPH in the cytosol. L-ProlineNADP+ 5-oxidoreductase (EC 1.5.1.2), encoded by ABY54_RS03395.
- NAD+ + L-proline => 1-Pyrroline-5-carboxylate + 2 H+ + NADH in the cytosol. L-ProlineNAD+ 5-Oxidoreductase (EC 1.5.1.2, 1.5.99.8), encoded by ABY54_RS03395.
- 2-Oxoglutarate + N2-Succinyl-L-ornithine => L-glutamate + N2-Succinyl-L-glutamate 5-semialdehyde in the cytosol. Succinylornithine transaminase (EC 2.6.1.81), encoded by ABY54_RS28485 or ABY54_RS28480.
- H2O + NAD+ + N2-Succinyl-L-glutamate 5-semialdehyde => 2 H+ + NADH + N2-Succinyl-L-glutamate in the cytosol. Succinylglutamic semialdehyde dehydrogenase (EC 1.2.1.71), encoded by ABY54_RS19895.
- H2O + N2-Succinyl-L-glutamate => L-glutamate + Succinate in the cytosol. Succinylglutamate desuccinylase (EC 3.5.1.96), encoded by ABY54_RS19905.
- Glutathionylspermidine + H2O => Reduced glutathione + Spermidine in the cytosol. Glutathionylspermidine amidase (EC 3.5.1.78), encoded by ABY54_RS11670.
- ATP + Reduced glutathione + Spermidine => ADP + Glutathionylspermidine + H+ + phosphate in the cytosol. Glutathionylspermidine synthetase (EC 6.3.1.8), encoded by ABY54_RS11670.

Genes: ABY54_RS04440, ABY54_RS23445, ABY54_RS02170, ABY54_RS00475, ABY54_RS20375, ABY54_RS11025, ABY54_RS20130, ABY54_RS16500, ABY54_RS22790, ABY54_RS19890, ABY54_RS18725, ABY54_RS07605, ABY54_RS03470, ABY54_RS23685, ABY54_RS07735, ABY54_RS24775, ABY54_RS11670, ABY54_RS12285, ABY54_RS03395, ABY54_RS07400, ABY54_RS19905, ABY54_RS19895, ABY54_RS28485, ABY54_RS28480